Pentose and glucuronate interconversions in Limosilactobacillus ingluviei
Subsystem of Limosilactobacillus_ingluviei_MAG_01_testmultiplegenomes (TheMEMOLab/SalmonMicrobialGenomeAtlas_SMGA), a genome-scale metabolic model of Limosilactobacillus ingluviei. It holds 3 reactions and 3 genes.
The model file names no subsystems; reactions are grouped by the subsystem or pathway that their identifiers have in BiGG, VMH, KEGG or MetaCyc, so a group may be only a fragment of its pathway.

reaction | equation | compartment | EC | gene rule | PMID
R_rxn00213: UTP alpha D glucose 1 phosphate uridylyltransferase | UTP + D-Glucose 1-phosphate -> Diphosphate + UDPglucose | cytosol | 2.7.7.9 | Limosilactobacillus_ingluviei_MAG_01__testmultiplegenomes.RAST.CDS.345 | -
R_rxn00211: UDP glucose NAD plus 6 oxidoreductase | H2O + 2 Nicotinamide adenine dinucleotide + UDPglucose <-> 3 H+ + 2 Nicotinamide adenine dinucleotide - reduced + UDP-D-glucuronate | cytosol | 1.1.1.22 | Limosilactobacillus_ingluviei_MAG_01__testmultiplegenomes.RAST.CDS.573 | -
R_rxn01291: L Arabitol NADP plus 1 oxidoreductase | Nicotinamide adenine dinucleotide phosphate + L Arabinitol <-> H+ + Nicotinamide adenine dinucleotide phosphate - reduced + L-Arabinose | cytosol | 1.1.1.21 | Limosilactobacillus_ingluviei_MAG_01__testmultiplegenomes.RAST.CDS.844 | -